One subsystem of PJ (cumbof/muODE), a genome-scale metabolic model of an organism or community that the file does not name: 7 reactions.

1. glycerol-3-phosphate dehydrogenase (menaquinone 7), EC 1.1.5.3
   Glycerol-3-phosphate + Menaquinone 7 => Glycerone-phosphate + mql7  (cytosol)

2. sn-glycerol 3-phosphate:ubiquinone-8 oxidoreductase, EC 1.1.5.3
   Glycerol-3-phosphate + Ubiquinone-8 => Glycerone-phosphate + Ubiquinol-8  (cytosol)

3. glycerol-3-phosphate dehydrogenase (menaquinone-8), EC 1.1.5.3
   Glycerol-3-phosphate + Menaquinone 8 => Glycerone-phosphate + Menaquinol 8  (cytosol)

4. anaerobic glycerol-3-phosphate dehydrogenase, EC 1.1.5.3
   Glycerol-3-phosphate + 2-Demethylmenaquinone 8 => Glycerone-phosphate + 2-Demethylmenaquinol 8  (cytosol)

5. glycerol-3-phosphate dehydrogenase (methylmenaquinone 7), EC 1.1.5.3
   Glycerol-3-phosphate + methylmenaquinone 7 => Glycerone-phosphate + methymenaquinol 7  (cytosol)

6. sn-glycerol 3-phosphate:ubiquinone oxidoreductase, EC 1.1.5.3
   Glycerol-3-phosphate + Q => Glycerone-phosphate + QH2  (cytosol)

7. sn-glycerol 3-phosphate:quinone oxidoreductase, EC 1.1.5.3
   Glycerol-3-phosphate + Chinone => Glycerone-phosphate + Quinol  (cytosol)

Subsystem: glycerophosphodiester degradation